One subsystem of AGORA2 Escherichia coli MP021566 1, a genome-scale metabolic model of Escherichia coli MP021566 1, version 2.01: 13 reactions and 7 genes.

1. N-Acetyl-D-galactosaminyl-(N-acetylneuraminyl)-D-galactosyl-D-glucosylceramide Hydrolase
   N-Acetyl-D-galactosaminyl-1,4-beta-N-acetylneuraminyl-2,3-alpha-D- galactosyl-1,4-beta-D-glucosylceramide + H2O <-> N-acetylneuraminate + GA2  (cytosol)
   Genes: WP_000871505.1

2. (N-Acetylneuraminyl)-D-galactosyl-D-glucosylceramide hydrolase
   beta-D-Galactosyl-1,4-beta-D-glucosylceramide + N-acetylneuraminate <-> alpha-N-acetylneuraminosyl-(2->3)-beta-D-galactosyl-(1->4)-beta-D-glucosylceramide(1-) + H2O  (cytosol)
   Genes: WP_000871505.1

3. beta-D-Galactosyl-1,4-beta-D-glucosylceramide galactohydrolase
   beta-D-Galactosyl-1,4-beta-D-glucosylceramide + H2O <-> D-Galactose + D-glucosyl-N-acylsphingosine  (cytosol)
   Genes: ECMP0215661_RS19030

4. beta-D-Galactosyl-1,4-beta-D-glucosylceramide galactohydrolase
   beta-D-Galactosyl-1,4-beta-D-glucosylceramide + H2O <-> beta D-Galactose + D-glucosyl-N-acylsphingosine  (cytosol)
   Genes: ECMP0215661_RS19030

5. Phosphatidate Phosphatase, EC 3.1.3.4
   ceramide 1-phosphate(2-) + H2O -> N-acylsphingosine + phosphate  (cytosol)
   Genes: WP_001299673.1

6. Sphingomyelin Synthase (Homo Sapiens)
   N-acylsphingosine + Phosphatidylcholine -> diglyceride + sphingomyelin betaine  (cytosol)
   Genes: WP_000461657.1

7. Sphingomyelin Phosphodiesterase, EC 3.1.4.12
   H2O + sphingomyelin betaine -> choline phosphate(1-) + N-acylsphingosine + H+  (cytosol)
   Genes: ECMP0215661_RS21415

8. S-Adenosyl-L-Methionine:Phosphodimethylethanolamine N-Methyltransferase, EC 2.1.1.103
   Phosphodimethylethanolamine + S-Adenosyl-L-methionine <-> S-Adenosyl-L-homocysteine + choline phosphate(1-)  (cytosol)
   Genes: WP_000139043.1

9. S-Adenosyl-L-Methionine:Methylethanolamine Phosphate N-Methyltransferase, EC 2.1.1.103
   N-methylethanolaminium phosphate(1-) + S-Adenosyl-L-methionine <-> Phosphodimethylethanolamine + S-Adenosyl-L-homocysteine + 2 H+  (cytosol)
   Genes: WP_000139043.1

10. Phosphatidate Phosphatase, EC 3.1.3.4
   H2O + sphingosine 1-phosphate(1-) -> phosphate + sphingosine(1+)  (cytosol)
   Genes: WP_001299673.1

11. Sialidase, Cytosol (Neu2)
   N-acetylneuraminosyl-D-galactosyl-N-acetyl-D-galactosaminyl-(N-acetylneuraminosyl)-D-galactosyl-D-glucosylceramide dianion + H2O -> N-acetylneuraminate + ganglioside GM1  (cytosol)
   Genes: WP_000871505.1

12. Serine C-Palmitoyltransferase, EC 2.3.1.50
   H+ + Palmitoyl-CoA (n-C16:0CoA) + L-serine -> (2S)-1-hydroxy-3-oxooctadecan-2-aminium + CO2 + CoA  (cytosol)
   Genes: WP_000184868.1

13. 3-Sn-Phosphatidate Phosphohydrolase Sphingolipid Metabolism, EC 3.1.3.4
   H2O + (2S,3R)-2-azaniumyl-3-hydroxyoctadecyl phosphate -> phosphate + sphinganine(1+)  (cytosol)
   Genes: WP_001299673.1

Genes: WP_000871505.1, ECMP0215661_RS19030, WP_001299673.1, ECMP0215661_RS21415, WP_000184868.1, WP_000461657.1, WP_000139043.1

Subsystem: Sphingolipid metabolism